AGORA2 Streptococcus agalactiae GB00893: Tetrahydrobiopterin metabolism
Organism: Streptococcus agalactiae GB00893
4 reactions and 4 genes.

reaction | equation | compartment | EC | gene rule | PMID
GTPCI: GTP Cyclohydrolase I | GTP + H2O → 7,8-dihydroneopterin 3-triphosphate(4-) + Formate + H+ | cytosol | 3.5.4.16 | 1154939.3.1983_1.peg | -
THBPT4ACAMDASE: Tetrahydrobiopterin-4A-Carbinolamine Dehydratase | 4a-hydroxytetrahydrobiopterin → 6,7-dihydrobiopterin + H2O | cytosol | - | WP_000403395.1 | -
DHPR: 6, 7-Dihydropteridine Reductase | 6,7-dihydrobiopterin + H+ + NADH → NAD+ + 5,6,7,8-tetrahydrobiopterin | cytosol | 1.5.1.34 | SAG0348_RS119525 or SAG0348_RS117245 | -
r0398: NADPH:6, 7-Dihydropteridine Oxidoreductase Ec:1.5.1.34 | 6,7-dihydrobiopterin + H+ + NADPH → NADP+ + 5,6,7,8-tetrahydrobiopterin | cytosol | - | SAG0348_RS117245 or SAG0348_RS119525 | -